119857.297 (emmamglass/Bacterial_Pathogens_GENRE_Database): Pentose phosphate pathway
Organism: Francisella tularensis subsp. holarctica
14 reactions and 15 genes.
The model file names no subsystems; reactions are grouped by the subsystem or pathway that their identifiers have in BiGG, VMH, KEGG or MetaCyc, so a group may be only a fragment of its pathway.
The model names genes by KEGG entries, such as ftc:DA46_1293. These are probably homologs, not this organism's own genes.

1. ATP:(R)-glycerate 2-phosphotransferase (rxn27876_c), EC 2.7.1.-, 2.7.1.165, 2.7.1.31
   Glycerate + ATP ⇌ 2-Phospho-D-glycerate + ADP + H+  (cytosol)
   Genes: ftc:DA46_1293 or ftn:FTN_0674

2. Ribokinase (rxn33469_c), EC 2.7.1.15
   D-Ribose + ATP ⇌ ADP + H+ + ribose-5-phosphate  (cytosol)
   Genes: sera:Ser39006_000710 or hmc:HYPMC_2629

3. 5-phosphoribose pyrophosphorylase (rxn38273_c), EC 2.7.6.1
   ATP + ribose-5-phosphate ⇌ AMP + H+ + PRPP  (cytosol)
   Genes: ftl:FTL_0949

4. 5-phosphoribose isomerase (rxn38284_c), EC 5.3.1.6
   ribose-5-phosphate ⇌ D-Ribulose5-phosphate  (cytosol)
   Genes: ftu:FTT_1208

5. Phosphogluconate Dehydrogenase (Decarboxylating) (rxn38009_c), EC 1.1.1.351, 1.1.1.44
   6-Phospho-D-gluconate + NADP ⇌ NADPH + CO2 + D-Ribulose5-phosphate  (cytosol)
   Genes: snu:SPNA45_01674

6. Erythrose-4-Phosphate Epimerase (rxn28146_c), EC 5.1.3.1
   D-Ribulose5-phosphate ⇌ D-Xylulose5-phosphate  (cytosol)
   Genes: fth:FTH_1395

7. Transketolase (rxn34273_c), EC 2.2.1.1
   D-Xylulose5-phosphate + alpha-D-Ribose 5-phosphate ⇌ Sedoheptulose7-phosphate + Glyceraldehyde3-phosphate  (cytosol)
   Genes: fth:FTH_1120

8. D-Fructose 6-phosphate:D-glyceraldehyde-3-phosphate glycolaldehyde transferase (rxn27536_c), EC 2.2.1.1
   D-Xylulose5-phosphate + D-Erythrose4-phosphate ⇌ Glyceraldehyde3-phosphate + 6-O-phosphonato-beta-D-fructofuranose  (cytosol)
   Genes: fth:FTH_1120

9. 2-Deoxy-D-Ribose-5-Phosphate Acetaldehyde-Lyase (D-Glyceraldehyde-3-Phosphate-Forming) (rxn00784_c), EC 4.1.2.4
   deoxyribose-5-phosphate ⇌ Acetaldehyde + Glyceraldehyde3-phosphate  (cytosol)
   Genes: ftl:FTL_1663

10. Transaldolase (rxn33318_c), EC 2.2.1.2
   Glyceraldehyde3-phosphate + Sedoheptulose7-phosphate ⇌ D-fructose-6-phosphate + D-Erythrose4-phosphate  (cytosol)
   Genes: ftl:FTL_1109

11. Phosphoglucomutase (rxn34262_c), EC 5.4.2.2, 5.4.2.7
   Ribose 1-phosphate ⇌ alpha-D-Ribose 5-phosphate  (cytosol)
   Genes: ftl:FTL_1664 or ftl:FTL_0484 or scou:SCORR_v1c07590

12. 2-Deoxy-D-ribose 1-phosphate 1,5-phosphomutase (rxn01986_c), EC 5.4.2.7
   deoxyribose-1-phosphate ⇌ deoxyribose-5-phosphate  (cytosol)
   Genes: ftl:FTL_1664

13. Deoxyribokinase (rxn01987_c), EC 2.7.1.15
   ADP + H+ + deoxyribose-5-phosphate ⇌ Thyminose + ATP  (cytosol)
   Genes: sera:Ser39006_000710 or hmc:HYPMC_2629

14. D-Glucono-1,5-lactone lactonohydrolase (rxn01107_c), EC 3.1.1.17
   Gluconolactone + H2O ⇌ GLCN + H+  (cytosol)
   Genes: gmr:GmarT_39380

Genes: ftc:DA46_1293, ftn:FTN_0674, fth:FTH_1120, ftl:FTL_1663, sera:Ser39006_000710, hmc:HYPMC_2629, ftl:FTL_1664, ftl:FTL_0484, scou:SCORR_v1c07590, gmr:GmarT_39380, ftl:FTL_0949, ftl:FTL_1109, snu:SPNA45_01674, ftu:FTT_1208, fth:FTH_1395